Lactobacillus thailandensis DSM 22698 = JCM 13996 (Tjmoutinho/Lactobacillus): Pyruvate metabolism
Organism: Lacticaseibacillus thailandensis DSM 22698 = JCM 13996
7 reactions and 11 genes.
The model file names no subsystems; reactions are grouped by the subsystem or pathway that their identifiers have in BiGG, VMH, KEGG or MetaCyc, so a group may be only a fragment of its pathway.

reaction | equation | compartment | EC | gene rule | PMID
rxn00146_c: (R)-Lactate:ferricytochrome-c 2-oxidoreductase | 2 Cytochrome c3+ + D-Lactate <-> Pyruvate + 2 H+ + 2 Cytochrome c2+ | cytosol | 1.1.2.4 | 1423810_._3_._peg_._1446 or 1423810_._3_._peg_._933 | -
rxn00152_c: Pyruvate:oxygen 2-oxidoreductase (phosphorylating) | O2 + Phosphate + Pyruvate + H+ -> CO2 + H2O2 + Acetylphosphate | cytosol | 1.2.3.3 | 1423810_._3_._peg_._13 | -
rxn00500_c: (R)-Lactate:NAD+ oxidoreductase | NAD + D-Lactate <-> NADH + Pyruvate + H+ | cytosol | 1.1.1.28 | (1423810_._3_._peg_._1446 or 1423810_._3_._peg_._933) or (1423810_._3_._peg_._1446 or 1423810_._3_._peg_._933) | -
rxn00145_c: (S)-Lactate:ferricytochrome-c 2-oxidoreductase | 2 Cytochrome c3+ + L-Lactate <-> Pyruvate + 2 H+ + 2 Cytochrome c2+ | cytosol | 1.1.2.3 | 1423810_._3_._peg_._2132 or 1423810_._3_._peg_._2133 or 1423810_._3_._peg_._937 or 1423810_._3_._peg_._938 | -
rxn00162_c: oxaloacetate carboxy-lyase (pyruvate-forming) | Oxaloacetate + H+ -> CO2 + Pyruvate | cytosol | 1.1.1.38, 1.1.1.40, 4.1.1.112 | 1423810_._3_._peg_._592 | -
rxn00159_c: (S)-malate:NAD+ oxidoreductase (decarboxylating) | NAD + L-Malate -> NADH + CO2 + Pyruvate | cytosol | 1.1.1.38, 1.1.1.39 | 1423810_._3_._peg_._2144 or 1423810_._3_._peg_._2145 | -
rxn00542_c: (S)-lactate acetaldehyde-lyase (formate-forming) | L-Lactate <-> Formate + Acetaldehyde | cytosol | 4.1.2.36 | 1423810_._3_._peg_._1737 | -

Genes: 1423810_._3_._peg_._13, 1423810_._3_._peg_._1446, 1423810_._3_._peg_._933, 1423810_._3_._peg_._592, 1423810_._3_._peg_._2132, 1423810_._3_._peg_._2133, 1423810_._3_._peg_._937, 1423810_._3_._peg_._938, 1423810_._3_._peg_._2144, 1423810_._3_._peg_._2145, 1423810_._3_._peg_._1737